A KEGG organism pathway
Organism: Babesia duncani (Eukaryotes > Protists > Alveolates > Apicomplexans)
Genes are placed on KEGG's reference pathway by orthology. The organism may not use every step.
Only part of this genome's gene assignments is listed here.

[Reaction sequence 1 (genes listed for only part of it)]
(1) D-Fructose 6-phosphate => D-Glucosamine 6-phosphate. Reaction R00768.
(2) D-Glucosamine 6-phosphate => N-Acetyl-D-glucosamine 6-phosphate. Reaction R02058.
(3) N-Acetyl-D-glucosamine 6-phosphate <=> N-Acetyl-alpha-D-glucosamine 1-phosphate (R08193, EC 5.4.2.3). Catalysed by phosphoacetylglucosamine mutase: BdWA1_000848 (94335146).
(4) N-Acetyl-alpha-D-glucosamine 1-phosphate => UDP-N-acetyl-alpha-D-glucosamine. UTP + N-Acetyl-alpha-D-glucosamine 1-phosphate <=> Diphosphate + UDP-N-acetyl-alpha-D-glucosamine (R00416, EC 2.7.7.23). Catalysed by UDP-N-acetylglucosamine/UDP-N-acetylgalactosamine diphosphorylase: BdWA1_000436 (94334734).

[Reaction sequence 2 (genes listed for only part of it)]
(1) D-Mannose => D-Mannose 6-phosphate. ATP + D-Mannose <=> ADP + D-Mannose 6-phosphate (R01326, EC 2.7.1.1). Catalysed by hexokinase: BdWA1_000033 (94334331).
(2) D-Mannose 6-phosphate => D-Mannose 1-phosphate. Reaction R01818.
(3) D-Mannose 1-phosphate => GDP-mannose. GTP + D-Mannose 1-phosphate <=> Diphosphate + GDP-mannose (R00885, EC 2.7.7.13). Catalysed by mannose-1-phosphate guanylyltransferase: BdWA1_003149 (94337446).

[Further reactions]
N-Acetyl-alpha-D-galactosamine 1-phosphate => UDP-N-acetyl-D-galactosamine. UTP + N-Acetyl-alpha-D-galactosamine 1-phosphate <=> Diphosphate + UDP-N-acetyl-D-galactosamine (R10183, EC 2.7.7.83). Catalysed by UDP-N-acetylglucosamine/UDP-N-acetylgalactosamine diphosphorylase: BdWA1_000436.
alpha-D-Glucose => alpha-D-Glucose 6-phosphate. ATP + alpha-D-Glucose <=> ADP + alpha-D-Glucose 6-phosphate (R01786, EC 2.7.1.1). Catalysed by hexokinase: BdWA1_000033.
D-Fructose => D-Fructose 6-phosphate. ATP + D-Fructose <=> ADP + D-Fructose 6-phosphate (R00760, EC 2.7.1.1). Catalysed by hexokinase: BdWA1_000033.
D-Glucosamine => D-Glucosamine 6-phosphate. ATP + D-Glucosamine <=> ADP + D-Glucosamine 6-phosphate (R01961, EC 2.7.1.1). Catalysed by hexokinase: BdWA1_000033.

Name of this pathway: Biosynthesis of nucleotide sugars - Babesia duncani
KEGG pathway bdw01250
Class: Pathway map
